EMBL GEMs Peptostreptococcus anaerobius VPI 4330 DSM 2949: Membrane Metabolism
Organism: Peptostreptococcus anaerobius VPI 4330 DSM 2949
9 reactions.
The model file names no subsystems; reactions are grouped by the subsystem or pathway that their identifiers have in BiGG, VMH, KEGG or MetaCyc, so a group may be only a fragment of its pathway.

reaction | equation | compartment | EC | gene rule | PMID
FASm220 | 3 H+ + (S)-Methylmalonyl-CoA + 2 NADPH + Arachidic acid -> CO2 + CoA + H2O + 2 NADP+ + Methyl behenic acid | cytosol | - | - | -
FASm240 | 3 H+ + (S)-Methylmalonyl-CoA + 2 NADPH + Methyl behenic acid -> CO2 + CoA + H2O + 2 NADP+ + Dimethyl lignoceric acid | cytosol | - | - | -
FASm260 | 3 H+ + (S)-Methylmalonyl-CoA + 2 NADPH + Dimethyl lignoceric acid -> CO2 + CoA + H2O + 2 NADP+ + Tri-methyl hexacosanoate | cytosol | - | - | -
FASm280 | 3 H+ + (S)-Methylmalonyl-CoA + 2 NADPH + Tri-methyl hexacosanoate -> CO2 + CoA + H2O + 2 NADP+ + Tetra-methyl octacosanoate | cytosol | - | - | -
PDIMAS | 2 H+ + 2 Tetra-methyl octacosanoate + Phthiocerol A -> 2 H2O + Phthiocerol dimycocerosate A (Mtb) | cytosol | - | - | -
PREPTHS | 14 H+ + 2 Malonyl-CoA + 2 (S)-Methylmalonyl-CoA + 10 NADPH + Eicosanoyl-ACP (n-C20:0) -> 2 CO2 + 4 CoA + 5 H2O + 10 NADP+ + Phthiocerol precursor bound ACP | cytosol | - | - | -
PREPHACPH | H2O + Phthiocerol precursor bound ACP -> Acyl carrier protein + H+ + Phthiocerol precursor | cytosol | - | - | -
PHTHDLS | H+ + Phthiocerol precursor -> CO2 + Phthiodolone | cytosol | - | - | -
PHTHS | S-Adenosyl-L-methionine + NADPH + Phthiodolone -> S-Adenosyl-L-homocysteine + NADP+ + Phthiocerol A | cytosol | - | - | -